One subsystem of GCA_010669225.1 (dienerlab/2026_strain_course), a genome-scale metabolic model of an organism or community that the file does not name: 40 reactions and 10 genes.

1. Butyryl-[acyl-carrier protein]:malonyl-CoA C-acyltransferase(decarboxylating, oxoacyl- and enoyl-reducing), EC 1.3.1.9
   H+ + NADH + But-2-enoyl-[acyl-carrier protein] → NAD + Butyryl-ACP  (cytosol)
   Genes: CP048627_1_1223 or CP048627_1_1764 or CP048627_1_573

2. butyryl-[acyl-carrier protein]:malonyl-[acyl-carrier-protein] C-acyltransferase (decarboxylating), EC 2.3.1.179, 2.3.1.41
   H+ + Butyryl-ACP + Malonyl-acyl-carrierprotein- → CO2 + 3-Oxohexanoyl-[acp] + ACP  (cytosol)
   Genes: CP048627_1_572 or CP048627_1_575 or CP048627_1_578

3. (3R)-3-Hydroxyhexanoyl-[acyl-carrier-protein]:NADP+ oxidoreductase, EC 2.3.1.85, 2.3.1.86
   NADP + D-3-Hydroxyhexanoyl-[acp] ⇌ H+ + NADPH + 3-Oxohexanoyl-[acp]  (cytosol)
   Genes: CP048627_1_575

4. acetyl-CoA:[acyl-carrier-protein] S-acetyltransferase, EC 2.3.1.180
   Acetyl-CoA + ACP ⇌ CoA + Acetyl-ACP  (cytosol)
   Genes: CP048627_1_572 or CP048627_1_575

5. Acyl-[acyl-carrier-protein]:malonyl-[acyl-carrier-protein] C-acyltransferase (decarboxylating), EC 2.3.1.179, 2.3.1.41
   H+ + Malonyl-acyl-carrierprotein- + Acetyl-ACP → CO2 + Acetoacetyl-ACP + ACP  (cytosol)
   Genes: CP048627_1_572 or CP048627_1_575 or CP048627_1_578

6. (3R)-3-Hydroxybutanoyl-[acyl-carrier protein]:NADP+ oxidoreductase, EC 2.3.1.85, 2.3.1.86
   NADP + (R)-3-Hydroxybutanoyl-[acyl-carrier protein] ⇌ H+ + NADPH + Acetoacetyl-ACP  (cytosol)
   Genes: CP048627_1_575

7. Malonyl-CoA:[acyl-carrier-protein] S-malonyltransferase, EC 2.3.1.39
   Malonyl-CoA + ACP → CoA + Malonyl-acyl-carrierprotein-  (cytosol)
   Genes: CP048627_1_574 or CP048627_1_575

8. Octanoyl-[acyl-carrier protein]:malonyl-[acyl-carrier-protein] C-acyltransferase (decarboxylating), EC 2.3.1.179, 2.3.1.41
   H+ + Octanoyl-ACP + Malonyl-acyl-carrierprotein- → CO2 + 3-oxodecanoyl-acp + ACP  (cytosol)
   Genes: CP048627_1_572 or CP048627_1_575 or CP048627_1_578

9. (3R)-3-Hydroxydecanoyl-[acyl-carrier-protein]:NADP+ oxidoreductase, EC 2.3.1.85, 2.3.1.86
   H+ + NADPH + 3-oxodecanoyl-acp → NADP + (R)-3-Hydroxydecanoyl-[acyl-carrier protein]  (cytosol)
   Genes: CP048627_1_575

10. (3R)-3-Hydroxybutanoyl-[acyl-carrier-protein] hydro-lyase, EC 2.3.1.85, 2.3.1.86
   (R)-3-Hydroxydecanoyl-[acyl-carrier protein] ⇌ H2O + (2E)-Decenoyl-[acp]  (cytosol)
   Genes: CP048627_1_575

11. Decanoyl-[acyl-carrier protein]:malonyl-CoA C-acyltransferase(decarboxylating, oxoacyl- and enoyl-reducing), EC 1.3.1.9
   H+ + NADH + (2E)-Decenoyl-[acp] → NAD + Decanoyl-ACP  (cytosol)
   Genes: CP048627_1_1223 or CP048627_1_1764 or CP048627_1_573

12. Decanoyl-[acyl-carrier protein]:malonyl-[acyl-carrier-protein] C-acyltransferase (decarboxylating), EC 2.3.1.179, 2.3.1.41
   H+ + Decanoyl-ACP + Malonyl-acyl-carrierprotein- → CO2 + 3-oxododecanoyl-acp + ACP  (cytosol)
   Genes: CP048627_1_572 or CP048627_1_575 or CP048627_1_578

13. (3R)-3-Hydroxydodecanoyl-[acyl-carrier-protein]:NADP+ oxidoreductase, EC 2.3.1.85, 2.3.1.86
   NADP + D-3-Hydroxydodecanoyl-[acp] ⇌ H+ + NADPH + 3-oxododecanoyl-acp  (cytosol)
   Genes: CP048627_1_575

14. fatty-acyl-ACP hydrolase, EC 3.1.2.14
   H2O + Decanoyl-ACP → H+ + ACP + Decanoate  (cytosol)

15. Decanoyl-[acyl-carrier protein]:malonyl-CoA C-acyltransferase(decarboxylating, oxoacyl- and enoyl-reducing and thioester-hydrolysing), EC 1.3.1.10, 1.3.1.104, 1.3.1.39
   H+ + NADPH + (2E)-Decenoyl-[acp] → NADP + Decanoyl-ACP  (cytosol)
   Genes: CP048627_1_1764 or CP048627_1_573

16. Tetradecanoyl-[acyl-carrier protein]:malonyl-[acyl-carrier-protein] C-acyltransferase (decarboxylating), EC 2.3.1.179, 2.3.1.41
   H+ + Myristoyl-ACP + Malonyl-acyl-carrierprotein- → CO2 + 3-oxohexadecanoyl-acp + ACP  (cytosol)
   Genes: CP048627_1_572 or CP048627_1_575 or CP048627_1_578

17. (3R)-3-Hydroxypalmitoyl-[acyl-carrier-protein]:NADP+ oxidoreductase, EC 2.3.1.85, 2.3.1.86
   NADP + R-3-hydroxypalmitoyl-acyl-carrierprotein- ⇌ H+ + NADPH + 3-oxohexadecanoyl-acp  (cytosol)
   Genes: CP048627_1_575

18. dodecanoyl-[acyl-carrier-protein]:malonyl-[acyl-carrier-protein] C-acyltransferase (decarboxylating), EC 2.3.1.179, 2.3.1.41
   H+ + Dodecanoyl-ACP + Malonyl-acyl-carrierprotein- → CO2 + 3-oxotetradecanoyl-acp + ACP  (cytosol)
   Genes: CP048627_1_572 or CP048627_1_575 or CP048627_1_578

19. (3R)-3-Hydroxytetradecanoyl-[acyl-carrier-protein]:NADP+ oxidoreductase, EC 2.3.1.85, 2.3.1.86
   NADP + HMA ⇌ H+ + NADPH + 3-oxotetradecanoyl-acp  (cytosol)
   Genes: CP048627_1_575

20. hexanoyl-[acyl-carrier protein]:malonyl-[acyl-carrier-protein] C-acyltransferase (decarboxylating), EC 2.3.1.179, 2.3.1.41
   H+ + Hexanoyl-ACP + Malonyl-acyl-carrierprotein- → CO2 + 3-oxooctanoyl-acp + ACP  (cytosol)
   Genes: CP048627_1_572 or CP048627_1_575 or CP048627_1_578

21. (3R)-3-Hydroxyoctanoyl-[acyl-carrier-protein]:NADP+ oxidoreductase, EC 2.3.1.85, 2.3.1.86
   NADP + (R)-3-Hydroxyoctanoyl-[acyl-carrier protein] ⇌ H+ + NADPH + 3-oxooctanoyl-acp  (cytosol)
   Genes: CP048627_1_575

22. Dodecanoyl-[acyl-carrier protein]:malonyl-CoA C-acyltransferase(decarboxylating, oxoacyl- and enoyl-reducing), EC 1.3.1.9
   H+ + NADH + (2E)-Dodecenoyl-[acp] → NAD + Dodecanoyl-ACP  (cytosol)
   Genes: CP048627_1_1223 or CP048627_1_1764 or CP048627_1_573

23. Dodecanoyl-[acyl-carrier-protein] hydrolase, EC 3.1.2.21
   H2O + Dodecanoyl-ACP → H+ + ACP + ddca  (cytosol)
   Genes: CP048627_1_1509 or CP048627_1_1670 or CP048627_1_255

24. (3R)-3-Hydroxybutanoyl-[acyl-carrier-protein] hydro-lyase, EC 2.3.1.85, 2.3.1.86
   D-3-Hydroxyhexanoyl-[acp] ⇌ H2O + (2E)-Hexenoyl-[acp]  (cytosol)
   Genes: CP048627_1_575

25. Hexanoyl-[acyl-carrier protein]:malonyl-CoA C-acyltransferase(decarboxylating, oxoacyl- and enoyl-reducing), EC 1.3.1.9
   H+ + NADH + (2E)-Hexenoyl-[acp] → NAD + Hexanoyl-ACP  (cytosol)
   Genes: CP048627_1_1223 or CP048627_1_1764 or CP048627_1_573

26. Hexanoyl-[acyl-carrier protein]:oxoacyl- and enoyl-reducing and thioester-hydrolysing), EC 1.3.1.10, 1.3.1.104, 1.3.1.39
   H+ + NADPH + (2E)-Hexenoyl-[acp] → NADP + Hexanoyl-ACP  (cytosol)
   Genes: CP048627_1_1764 or CP048627_1_573

27. (3R)-3-Hydroxypalmitoyl-[acyl-carrier-protein] hydro-lyase, EC 2.3.1.85, 2.3.1.86
   R-3-hydroxypalmitoyl-acyl-carrierprotein- ⇌ H2O + (2E)-Hexadecenoyl-[acp]  (cytosol)
   Genes: CP048627_1_575

28. Hexadecanoyl-[acyl-carrier protein]:malonyl-CoA C-acyltransferase(decarboxylating, oxoacyl- and enoyl-reducing), EC 1.3.1.9
   H+ + NADH + (2E)-Hexadecenoyl-[acp] → NAD + hexadecanoyl-acp  (cytosol)
   Genes: CP048627_1_1223 or CP048627_1_1764 or CP048627_1_573

29. Hexadecanoyl-[acyl-carrier protein:malonyl-CoA C-acyltransferase(decarboxylating, oxoacyl- and enoyl-reducing and thioester-hydrolysing), EC 1.3.1.10, 1.3.1.104, 1.3.1.39
   H+ + NADPH + (2E)-Hexadecenoyl-[acp] → NADP + hexadecanoyl-acp  (cytosol)
   Genes: CP048627_1_1764 or CP048627_1_573

30. (3R)-3-Hydroxybutanoyl-[acyl-carrier-protein] hydro-lyase, EC 2.3.1.85, 2.3.1.86
   (R)-3-Hydroxyoctanoyl-[acyl-carrier protein] → H2O + (2E)-Octenoyl-[acp]  (cytosol)
   Genes: CP048627_1_575

31. Octanoyl-[acyl-carrier protein]:malonyl-CoA C-acyltransferase(decarboxylating, oxoacyl- and enoyl-reducing), EC 1.3.1.9
   H+ + NADH + (2E)-Octenoyl-[acp] → NAD + Octanoyl-ACP  (cytosol)
   Genes: CP048627_1_1223 or CP048627_1_1764 or CP048627_1_573

32. fatty-acyl-ACP hydrolase, EC 3.1.2.14
   H2O + Octanoyl-ACP → H+ + ACP + octanoate  (cytosol)

33. Octanoyl-[acyl-carrier protein]:malonyl-CoA C-acyltransferase(decarboxylating, oxoacyl- and enoyl-reducing and thioester-hydrolysing), EC 1.3.1.10, 1.3.1.104, 1.3.1.39
   H+ + NADPH + (2E)-Octenoyl-[acp] → NADP + Octanoyl-ACP  (cytosol)
   Genes: CP048627_1_1764 or CP048627_1_573

34. (3R)-3-Hydroxypalmitoyl-[acyl-carrier-protein] hydro-lyase, EC 2.3.1.85, 2.3.1.86
   HMA ⇌ H2O + (2E)-Tetradecenoyl-[acp]  (cytosol)
   Genes: CP048627_1_575

35. Tetradecanoyl-[acyl-carrier protein]:malonyl-CoA C-acyltransferase(decarboxylating, oxoacyl- and enoyl-reducing), EC 1.3.1.9
   H+ + NADH + (2E)-Tetradecenoyl-[acp] → NAD + Myristoyl-ACP  (cytosol)
   Genes: CP048627_1_1223 or CP048627_1_1764 or CP048627_1_573

36. fatty-acyl-ACP hydrolase, EC 3.1.2.14
   H2O + Myristoyl-ACP → H+ + ACP + Myristic acid  (cytosol)

37. Tetradecanoyl-[acyl-carrier protein]:malonyl-CoA C-acyltransferase(decarboxylating, oxoacyl- and enoyl-reducing and thioester-hydrolysing), EC 1.3.1.10, 1.3.1.104, 1.3.1.39
   H+ + NADPH + (2E)-Tetradecenoyl-[acp] → NADP + Myristoyl-ACP  (cytosol)
   Genes: CP048627_1_1764 or CP048627_1_573

38. Dodecanoyl-[acyl-carrier protein]: malonyl-CoA C-acyltransferase(decarboxylating, oxoacyl- and enoyl-reducing and thioester-hydrolysing), EC 1.3.1.10, 1.3.1.104, 1.3.1.39
   H+ + NADPH + (2E)-Dodecenoyl-[acp] → NADP + Dodecanoyl-ACP  (cytosol)
   Genes: CP048627_1_1764 or CP048627_1_573

39. fatty-acyl-ACP hydrolase, EC 3.1.2.14
   H2O + Octadecanoyl-ACP → H+ + ACP + ocdca  (cytosol)

40. RXN-9548, EC 3.1.2.14
   H2O + Stearoyl-[acyl-carrier protein] → H+ + ACP + ocdca  (cytosol)

Subsystem: palmitate biosynthesis I (type I fatty acid synthase)